One subsystem of Path2Models BMID000000141159, a genome-scale metabolic model of Bacteroides fragilis (strain YCH46): 17 reactions and 15 genes.
The model assigns no subsystems; reactions are grouped by the KEGG pathway of their KEGG reaction, so a group may be only a fragment of its pathway. Arrows are two-way because the pipeline did not curate directions.

- H(+) + [Dihydrolipoyllysine-residue (2-methylpropanoyl)transferase] S-(2-methylpropanoyl)dihydrolipoyllysine + Thiamine diphosphate <-> 2-Methyl-1-hydroxypropyl-TPP + Enzyme N6-(lipoyl)lysine in the intracellular. R07600 (EC 1.2.4.4), encoded by BF1622.
- 2 H(+) + 3-methyl-2-oxobutanoate + Thiamine diphosphate <-> CO(2) + 2-Methyl-1-hydroxypropyl-TPP in the intracellular. R07599 (EC 1.2.4.4), encoded by BF1622.
- 2 H(+) + (S)-3-methyl-2-oxovalerate + Thiamine diphosphate <-> CO(2) + 2-Methyl-1-hydroxybutyl-TPP in the intracellular. R07603 (EC 1.2.4.4), encoded by BF1622 or BF0024 or BF1618.
- H(+) + [Dihydrolipoyllysine-residue (2-methylpropanoyl)transferase] S-(2-methylbutanoyl)dihydrolipoyllysine + Thiamine diphosphate <-> 2-Methyl-1-hydroxybutyl-TPP + Enzyme N6-(lipoyl)lysine in the intracellular. R07604 (EC 1.2.4.4), encoded by BF1622 or BF0024 or BF1618.
- H(+) + NADH(2-) + Enzyme N6-(lipoyl)lysine <-> dihydrolipoylprotein + NAD(+) in the intracellular. enzyme N6-(dihydrolipoyl)lysine:NAD+ oxidoreductase (EC 1.8.1.4), encoded by BF0024 or BF1618 or BF1621 or BF1645 or BF1646 or BF1648 or BF1649 or BF4440 or BF4441 or BF1622.
- dihydrolipoylprotein + 2-methylbutanoyl-CoA <-> CoA + [Dihydrolipoyllysine-residue (2-methylpropanoyl)transferase] S-(2-methylbutanoyl)dihydrolipoyllysine in the intracellular. (S)-2-methylbutanoyl-CoA:enzyme N6-(dihydrolipoyl)lysine S-(2-methylbutanoyl)transferase (EC 2.3.1.168), encoded by BF0024 or BF1618 or BF1622.
- H(+) + NADH(2-) + NH4(+) + 4-methyl-2-oxopentanoate <-> L-leucine zwitterion + H2O + NAD(+) in the intracellular. L-leucine:NAD+ oxidoreductase (deaminating) (EC 1.4.1.9), encoded by BF3997.
- 4-methyl-2-oxopentanoate + L-glutamate <-> L-leucine zwitterion + 2-oxoglutarate in the intracellular. L-Leucine:2-oxoglutarate aminotransferase (EC 2.6.1.42, 2.6.1.6, 2.6.1.67), encoded by BF3997.
- 3-methyl-2-oxobutanoate + L-glutamate <-> L-valine zwitterion + 2-oxoglutarate in the intracellular. L-Valine:2-oxoglutarate aminotransferase (EC 2.6.1.42, 2.6.1.6), encoded by BF3997.
- 2-oxoglutarate + L-isoleucine zwitterion <-> (S)-3-methyl-2-oxovalerate + L-glutamate in the intracellular. L-Isoleucine:2-oxoglutarate aminotransferase (EC 2.6.1.42, 2.6.1.67), encoded by BF3997.
- H2O + L-isoleucine zwitterion + dioxygen <-> NH4(+) + hydrogen peroxide + (S)-3-methyl-2-oxovalerate in the intracellular. L-Isoleucine:oxygen oxidoreductase (deaminating) (EC 1.4.3.2), encoded by BF3997.
- H(+) + NADH(2-) + NH4(+) + 3-methyl-2-oxobutanoate <-> L-valine zwitterion + H2O + NAD(+) in the intracellular. L-Valine:NAD+ oxidoreductase(deaminating) (EC 1.4.1.23, 1.4.1.9), encoded by BF3997.
- H(+) + [Dihydrolipoyllysine-residue (2-methylpropanoyl)transferase] S-(3-methylbutanoyl)dihydrolipoyllysine + Thiamine diphosphate <-> 3-Methyl-1-hydroxybutyl-TPP + Enzyme N6-(lipoyl)lysine in the intracellular. R07602 (EC 1.2.4.4), encoded by BF1622.
- 2 H(+) + 4-methyl-2-oxopentanoate + Thiamine diphosphate <-> CO(2) + 3-Methyl-1-hydroxybutyl-TPP in the intracellular. R07601 (EC 1.2.4.4), encoded by BF1622.
- succinyl-CoA(5-) <-> (R)-methylmalonyl-CoA(5-) in the intracellular. (R)-Methylmalonyl-CoA CoA-carbonylmutase (EC 5.4.99.2), encoded by BF3800 or BF3801.
- (R)-methylmalonyl-CoA(5-) <-> (S)-methylmalonyl-CoA(5-) in the intracellular. Methylmalonyl-CoA epimerase (EC 5.1.99.1), encoded by BF3288.
- H(+) + (S)-methylmalonyl-CoA(5-) + ADP + phosphate <-> ATP + bicarbonate + propionyl-CoA(4-) in the intracellular. Propanoyl-CoA:carbon-dioxide ligase (ADP-forming) (EC 6.4.1.3), encoded by BF1611.

Genes: BF0024, BF1618, BF1621, BF1645, BF1646, BF1648, BF1649, BF4440, BF4441, BF1622, BF3997, BF3800, BF3801, BF3288, BF1611

Subsystem: Valine, leucine and isoleucine degradation